A KEGG organism pathway
Organism: Helicobacter pylori Shi112 (Prokaryotes > Bacteria > Campylobacterota > Helicobacter)
Genes are placed on KEGG's reference pathway by orthology. The organism may not use every step.

## Reactions
* Formamide => Ammonia. Formamide + H2O <=> Formate + Ammonia (R00524, EC 3.5.1.49). Catalysed by formamidase: amiF (HPSH112_06170).
* L-Asparagine => L-Aspartate. L-Asparagine + H2O <=> L-Aspartate + Ammonia (R00485, EC 3.5.1.1). Catalysed by L-asparaginase: HPSH112_03410.
* 3-Cyano-L-alanine => gamma-Glutamyl-beta-cyanoalanine. 3-Cyano-L-alanine + L-Glutamate <=> gamma-Glutamyl-beta-cyanoalanine + H2O (R03970, EC 2.3.2.2). Catalysed by gamma-glutamyltranspeptidase / glutathione hydrolase: HPSH112_05540.
* 3-Aminopropiononitrile => gamma-Glutamyl-beta-aminopropiononitrile. 3-Aminopropiononitrile + L-Glutamate <=> gamma-Glutamyl-beta-aminopropiononitrile + H2O (R03971, EC 2.3.2.2). Catalysed by gamma-glutamyltranspeptidase / glutathione hydrolase: HPSH112_05540.
* Glycine <=> L-Serine. 5,10-Methylenetetrahydrofolate + Glycine + H2O <=> Tetrahydrofolate + L-Serine (R00945, EC 2.1.2.1). Catalysed by glycine hydroxymethyltransferase: HPSH112_00900.

Name of this pathway: Cyanoamino acid metabolism - Helicobacter pylori Shi112
KEGG pathway hhp00460
Class: Metabolism > Metabolism of other amino acids
